Methane metabolism in Bifidobacteriaceae bacterium NR043
Subsystem of 2676753.3 (emmamglass/Gardnerella_Pangenome), a genome-scale metabolic model of Bifidobacteriaceae bacterium NR043. It holds 3 reactions and 3 genes.
The model file names no subsystems; reactions are grouped by the subsystem or pathway that their identifiers have in BiGG, VMH, KEGG or MetaCyc, so a group may be only a fragment of its pathway.
Identifiers like cthm:CFE_0172 are KEGG genes, often of other species, which seem to stand in for this genome's matching genes.

- CO2 + Reducedferredoxin + 3 H+ <-> CO + Oxidizedferredoxin + H2O in the cytosol. carbon-monoxide,water:ferredoxin oxidoreductase (EC 1.2.7.4), encoded by cthm:CFE_0172.
- H4MPT + L-Serine <-> 5,10-Methylenetetrahydromethanopterin + H2O + Glycine in the cytosol. 5,10-methylenetetrahydromethanopterin:glycine hydroxymethyltransferase (EC 2.1.2.-, 2.1.2.1), encoded by emt:CPZ25_004365.
- Glycerone-phosphate + Glyceraldehyde3-phosphate <-> D-fructose-1,6-bisphosphate in the cytosol. Fructose-Bisphosphate Aldolase, Putative (EC 4.1.2.13), encoded by gva:HMPREF0424_0114.

Genes: cthm:CFE_0172, emt:CPZ25_004365, gva:HMPREF0424_0114